# Cardiolipin Biosynthesis CL(12:0/i-14:0/a-15:0/i-21:0) (SMP0193703)

Organism: Homo sapiens
Category: Metabolite Pathway / Metabolic

## Summary
Cardiolipin (CL) is an important component of the inner mitochondrial membrane where it constitutes about 20% of the total lipid composition. It is essential for the optimal function of numerous enzymes that are involved in mitochondrial energy metabolism (Wikipedia). Cardiolipin biosynthesis occurs mainly in the mitochondria, but there also exists an alternative synthesis route for CDP-diacylglycerol that takes place in the endoplasmic reticulum. This second route may supplement this pathway. All membrane-localized enzymes are coloured dark green in the image. First, dihydroxyacetone phosphate (or glycerone phosphate) from glycolysis is used by the cytosolic enzyme glycerol-3-phosphate dehydrogenase [NAD(+)] to synthesize sn-glycerol 3-phosphate. Second, the mitochondrial outer membrane enzyme glycerol-3-phosphate acyltransferase esterifies an acyl-group to the sn-1 position of sn-glycerol 3-phosphate to form 1-acyl-sn-glycerol 3-phosphate (lysophosphatidic acid or LPA). Third, the enzyme 1-acyl-sn-glycerol-3-phosphate acyltransferase converts LPA into phosphatidic acid (PA or 1,2-diacyl-sn-glycerol 3-phosphate) by esterifying an acyl-group to the sn-2 position of the glycerol backbone. PA is then transferred to the inner mitochondrial membrane to continue cardiolipin synthesis. Fourth, magnesium-dependent phosphatidate cytidylyltransferase catalyzes the conversion of PA into CDP-diacylglycerol. Fifth, CDP-diacylglycerol--glycerol-3-phosphate 3-phosphatidyltransferase synthesizes phosphatidylglycerophosphate (PGP). Sixth, phosphatidylglycerophosphatase and protein-tyrosine phosphatase dephosphorylates PGP to form phosphatidylglycerol (PG). Last, cardiolipin synthase catalyzes the synthesis of cardiolipin by transferring a phosphatidyl group from a second CDP-diacylglycerol to PG. It requires a divalent metal cation cofactor.

## Proteins
Glycerol-3-phosphate dehydrogenase [NAD(+)], cytoplasmic (GPD1, P21695); 1-Acyl-sn-glycerol-3-phosphate acyltransferase epsilon (AGPAT5, Q9NUQ2); Phosphatidate cytidylyltransferase 2 (CDS2, O95674); CDP-diacylglycerol--glycerol-3-phosphate 3-phosphatidyltransferase, mitochondrial (PGS1, Q32NB8); Phosphatidylglycerophosphatase and protein-tyrosine phosphatase 1 (PTPMT1, Q8WUK0); Cardiolipin synthase (CRLS1, Q9UJA2); Glycerol-3-phosphate acyltransferase

## Genes in the diagram
GPAM

## Metabolites
CDP-DG(a-15:0/i-21:0); Coenzyme A; Cytidine monophosphate; Cytidine triphosphate; Dihydroxyacetone phosphate; Glycerol 3-phosphate; Hydrogen Ion; Isotetradecanoyl-CoA; Lauroyl-CoA; LysoPA(12:0/0:0); NAD; NADH; PG(16:0/16:0); Phosphate; Pyrophosphate; Water

## Reactions among these elements
1. Dihydroxyacetone phosphate + NADH => Glycerol 3-phosphate + NAD; enzyme: Glycerol-3-phosphate dehydrogenase [NAD(+)], cytoplasmic (GPD1)
2. Lauroyl-CoA + Glycerol 3-phosphate => Coenzyme A + LysoPA(12:0/0:0); enzyme: Glycerol-3-phosphate acyltransferase (GPAM), glycerol-3-phosphate acyltransferase

## References
PMID 16678169, PMID 21173190, PMID 22409430, PMID 18238778, PMID 16460752, PMID 24549054, PMID 7772607, PMID 14702039, PMID 17974005